pyrimidine deoxyribonucleotides biosynthesis from CTP in Lactiplantibacillus plantarum WCFS1
Subsystem of LPL_RA7 (Devlin-Moyer/macaw), a genome-scale metabolic model of Lactiplantibacillus plantarum WCFS1. It holds 4 reactions and 3 genes.

reaction | equation | compartment | EC | gene rule | PMID
DCDPKIN-RXN: dCDP kinase | ATP + dCDP -> ADP + dCTP | system | 2.7.4.6 | lp_0242 | -
THYMIDYLATESYN-RXN: thymidylate synthase;dTMP synthase;5,10-methylenetetrahydrofolate:dUMP C-methyltransferase | dUMP + (-)CH2H4folate -> DIHYDROFOLATE-GLU-N + dTMP | system | 2.1.1.45 | lp_1870 | -
DTMPKI-RXN: thymidylate kinase;dTMP kinase | ATP + dTMP -> ADP + dTDP | system | 2.7.4.12, 2.7.4.13, 2.7.4.9 | lp_0703 | -
DTDPKIN-RXN: dTDP kinase | ATP + dTDP -> ADP + dTTP | system | 2.7.4.6 | lp_0242 | -